One subsystem of Parabacteroides_distasonis_MODEL (pavan-kumar-s/community_modelling), a genome-scale metabolic model of Parabacteroides distasonis: 7 reactions and 7 genes.
The model file names no subsystems; reactions are grouped by the subsystem or pathway that their identifiers have in BiGG, VMH, KEGG or MetaCyc, so a group may be only a fragment of its pathway.

reaction | equation | compartment | EC | gene rule | PMID
Copper-transporting ATPase | H2O [cytosol] + ATP [cytosol] + Cu2+ [cytosol] => ADP [cytosol] + Phosphate [cytosol] + Cu2+ [extracellular space] + H+ [cytosol] | several | 3.6.3.-, 3.6.3.4 | Parabacteroides_distasonis.CDS.565 and Parabacteroides_distasonis.CDS.3915 | -
K(+)-importing ATPase | H2O [cytosol] + ATP [cytosol] + K+ [extracellular space] => ADP [cytosol] + Phosphate [cytosol] + H+ [cytosol] + K+ [cytosol] | several | 3.6.3.12, 3.6.3.10 | Parabacteroides_distasonis.CDS.3200 or Parabacteroides_distasonis.CDS.3201 or Parabacteroides_distasonis.CDS.3199 | -
Mercury (Hg+2) ABC transporter (periplasm) | H2O [cytosol] + ATP [cytosol] + Hg2+ [cytosol] => ADP [cytosol] + Phosphate [cytosol] + H+ [cytosol] + Hg2+ [extracellular space] | several | - | Parabacteroides_distasonis.CDS.565 and Parabacteroides_distasonis.CDS.3915 | -
Chloride/proton antiport | H+ [cytosol] + 2 Cl- [extracellular space] <=> H+ [extracellular space] + 2 Cl- [cytosol] | several | - | Parabacteroides_distasonis.CDS.8 | -
enterobactin Fe(III) binding (spontaneous) | Enterobactin + fe3 => Fe-enterochlin | extracellular space | - | - | -
Mg2+-importing ATPase | H2O [cytosol] + ATP [cytosol] + Mg [extracellular space] => ADP [cytosol] + Phosphate [cytosol] + H+ [cytosol] + Mg [cytosol] | several | 3.6.3.2 | - | -
magnesium transport in/out via permease (no H+) | Mg [cytosol] <=> Mg [extracellular space] | several | 1.A.35.-.- | Parabacteroides_distasonis.CDS.910 | -

Subsystem: Inorganic Ion Transport and Metabolism